Path2Models BMID000000140643: Arginine and proline metabolism
Organism: Terriglobus saanensis (strain ATCC BAA-1853 / DSM 23119 / SP1PR4)
47 reactions and 60 genes.
The model assigns no subsystems; reactions are grouped by the KEGG pathway of their KEGG reaction, so a group may be only a fragment of its pathway. Arrows are two-way because the pipeline did not curate directions.

- L-argininium(1+) + fumarate(2-) <=> (N(omega)-L-arginino)succinate(1-) in the intracellular. 2-(Nomega-L-arginino)succinate arginine-lyase (fumarate-forming) (EC 4.3.2.1), encoded by AciPR4_0365 or AciPR4_2057 or MetaCyc_GHYY_369_MONOMER or MetaCyc_GHYY_2080_MONOMER. KEGG R01086.
- H(+) + diphosphate(3-) + AMP + (N(omega)-L-arginino)succinate(1-) <=> L-citrulline zwitterion + ATP + L-aspartate(1-) in the intracellular. L-Citrulline:L-aspartate ligase (AMP-forming) (EC 6.3.4.5), encoded by AciPR4_2056 or MetaCyc_GHYY_2079_MONOMER. KEGG R01954.
- H(+) + L-citrulline zwitterion + phosphate <=> L-ornithinium(1+) + carbamoyl phosphate(2-) in the intracellular. Carbamoyl-phosphate:L-ornithine carbamoyltransferase (EC 2.1.3.3), encoded by AciPR4_2055 or MetaCyc_GHYY_2078_MONOMER. KEGG R01398.
- H2O + N(2)-acetyl-L-ornithine zwitterion <=> L-ornithinium(1+) + acetate in the intracellular. N2-Acetyl-L-ornithine amidohydrolase (EC 3.5.1.14, 3.5.1.16), encoded by AciPR4_1980 or AciPR4_2171 or MetaCyc_GHYY_394_MONOMER. KEGG R00669.
- L-ornithinium(1+) + N-acetyl-L-glutamate(2-) <=> N(2)-acetyl-L-ornithine zwitterion + L-glutamate in the intracellular. N2-Acetyl-L-ornithine:L-glutamate N-acetyltransferase (EC 2.3.1.35), encoded by AciPR4_2171 or AciPR4_1980 or MetaCyc_GHYY_2194_MONOMER. KEGG R02282.
- 2-oxoglutarate + N(2)-acetyl-L-ornithine zwitterion <=> 2-acetamido-5-oxopentanoate + L-glutamate in the intracellular. N2-Acetyl-L-ornithine:2-oxoglutarate aminotransferase (EC 2.6.1.11), encoded by AciPR4_2054 or MetaCyc_GHYY_2077_MONOMER. KEGG R02283.
- H(+) + N-acetyl-L-gamma-glutamyl phosphate(3-) + NADPH <=> 2-acetamido-5-oxopentanoate + NADP(+) + phosphate in the intracellular. N-acetyl-L-glutamate-5-semialdehyde:NADP+ 5-oxidoreductase (phosphrylating) (EC 1.2.1.38), encoded by AciPR4_2052 or MetaCyc_GHYY_2075_MONOMER. KEGG R03443.
- H2O + NADP(+) + L-glutamate <=> H(+) + NH4(+) + 2-oxoglutarate + NADPH in the intracellular. L-Glutamate:NADP+ oxidoreductase (deaminating) (EC 1.4.1.13, 1.4.1.2, 1.4.1.3, 1.4.1.4), encoded by AciPR4_1275 or AciPR4_0700 or AciPR4_2050. KEGG R00248.
- H2O + NAD(+) + L-glutamate <=> H(+) + NADH(2-) + NH4(+) + 2-oxoglutarate in the intracellular. L-glutamate:NAD+ oxidoreductase (deaminating) (EC 1.4.1.2, 1.4.1.3, 1.4.1.4), encoded by AciPR4_1275 or AciPR4_0700 or AciPR4_2050. KEGG R00243.
- L-ornithinium(1+) + 2-oxoglutarate <=> L-glutamic 5-semialdehyde zwitterion + L-glutamate in the intracellular. L-Ornithine:2-oxo-acid aminotransferase (EC 2.6.1.13), encoded by AciPR4_2428. KEGG R00667.
- H2O + L-glutamic 5-semialdehyde zwitterion + NAD(+) <=> 2 H(+) + NADH(2-) + L-glutamate in the intracellular. L-Glutamate 5-semialdehyde:NAD+ oxidoreductase (EC 1.5.1.12), encoded by AciPR4_3365. KEGG R00245.
- H(+) + L-glutamine zwitterion + ADP + phosphate <=> NH4(+) + ATP + L-glutamate in the intracellular. L-Glutamate:ammonia ligase (ADP-forming) (EC 6.3.1.2), encoded by AciPR4_1794 or MetaCyc_GHYY_1813_MONOMER. KEGG R00253.
- 2 H2O + (S)-1-pyrroline-5-carboxylate + NAD(+) <=> H(+) + NADH(2-) + L-glutamate in the intracellular. (S)-1-pyrroline-5-carboxylate:NAD+ oxidoreductase (EC 1.5.1.-, 1.5.1.12), encoded by AciPR4_3365. KEGG R00707.
- 2 H2O + (S)-1-pyrroline-5-carboxylate + NADP(+) <=> H(+) + NADPH + L-glutamate in the intracellular. (S)-1-pyrroline-5-carboxylate:NADP+ oxidoreductase (EC 1.5.1.12), encoded by AciPR4_3365 or MetaCyc_GHYY_3406_MONOMER. KEGG R00708.
- H(+) + CoA + N-acetyl-L-glutamate(2-) <=> acetyl-CoA(4-) + L-glutamate in the intracellular. acetyl-CoA:L-glutamate N-acetyltransferase (EC 2.1.4.1, 2.3.1.1), encoded by AciPR4_2058 or AciPR4_2171 or MetaCyc_GHYY_2194_MONOMER. KEGG R00259.
- 2-oxoglutarate + 4-hydroxy-L-glutamate(1-) <=> L-glutamate + D-4-hydroxy-2-oxoglutarate in the intracellular. L-erythro-4-hydroxyglutamate:2-oxoglutarate aminotransferase (EC 2.6.1.1, 2.6.1.23), encoded by AciPR4_0700. KEGG R05052.
- pyruvate + glyoxylate <=> D-4-hydroxy-2-oxoglutarate in the intracellular. D-4-Hydroxy-2-oxoglutarate glyoxylate-lyase (EC 4.1.1.3, 4.1.2.14, 4.1.3.16), encoded by AciPR4_1696. KEGG R00471.
- 4-hydroxy-L-glutamate(1-) + oxaloacetate <=> D-4-hydroxy-2-oxoglutarate + D-aspartate(1-) in the intracellular. D-Aspartate:2-oxoglutarate aminotransferase (EC 2.6.1.21), encoded by AciPR4_0700. KEGG R05053.
- H2O + L-glutamine zwitterion <=> NH4(+) + L-glutamate in the intracellular. L-Glutamine amidohydrolase (EC 1.4.1.13, 1.4.7.1, 3.5.1.2, 3.5.1.38, 4.3.3.6, 6.3.5.4, 6.3.5.5), encoded by AciPR4_1794 or MetaCyc_GHYY_197_MONOMER or MetaCyc_GHYY_737_MONOMER or MetaCyc_GHYY_2026_MONOMER or MetaCyc_GHYY_2027_MONOMER or MetaCyc_GHYY_2073_MONOMER. KEGG R00256.
- ATP + L-glutamate <=> L-gamma-glutamyl phosphate(2-) + ADP in the intracellular. ATP:L-glutamate 5-phosphotransferase (EC 2.7.2.11), encoded by MetaCyc_GHYY_2343_MONOMER or MetaCyc_GHYY_2344_MONOMER. KEGG R00239.
- H(+) + L-gamma-glutamyl phosphate(2-) + NADPH <=> L-glutamic 5-semialdehyde zwitterion + NADP(+) + phosphate in the intracellular. L-glutamate-5-semialdehyde:NADP+ 5-oxidoreductase (phosphorylating) (EC 1.2.1.41), no gene assigned. KEGG R03313.
- H(+) + H2O + (S)-1-pyrroline-5-carboxylate <=> L-glutamic 5-semialdehyde zwitterion in the intracellular. R03314, no gene assigned. KEGG R03314.
- 2 H(+) + (S)-1-pyrroline-5-carboxylate + NADPH <=> L-proline + NADP(+) in the intracellular. L-Proline:NADP+ 5-oxidoreductase (EC 1.5.1.2), encoded by AciPR4_1341 or AciPR4_2813 or AciPR4_3359 or MetaCyc_GHYY_1354_MONOMER. KEGG R01251.
- H(+) + H(+) + NADPH + 1-pyrroline-3-hydroxy-5-carboxylate <=> NADP(+) + trans-4-hydroxy-L-proline zwitterion in the intracellular. trans-4-Hydroxy-L-proline:NADP+ 5-oxidoreductase (EC 1.5.1.12, 1.5.1.2), encoded by AciPR4_1341 or AciPR4_2813. KEGG R03293.
- H(+) + H(+) + NADH(2-) + 1-pyrroline-3-hydroxy-5-carboxylate <=> NAD(+) + trans-4-hydroxy-L-proline zwitterion in the intracellular. trans-4-Hydroxy-L-proline:NAD+ 5-oxidoreductase (EC 1.5.1.12, 1.5.1.2), encoded by AciPR4_1341 or AciPR4_2813. KEGG R03291.
- H(+) + FADH2 + 1-pyrroline-3-hydroxy-5-carboxylate <=> trans-4-hydroxy-L-proline zwitterion + FAD in the intracellular. trans-4-Hydroxy-L-proline:(acceptor) oxidoreductase (EC 1.5.-.-, 1.5.1.12, 1.5.99.8), encoded by AciPR4_1341 or AciPR4_2813. KEGG R03295.
- H(+) + H(+) + NADH(2-) + (S)-1-pyrroline-5-carboxylate <=> L-proline + NAD(+) in the intracellular. L-Proline:NAD+ 5-oxidoreductase (EC 1.5.1.2, 1.5.99.8), encoded by AciPR4_1341 or AciPR4_2813 or AciPR4_3359. KEGG R01248.
- 2 H2O + NAD(+) + 1-pyrroline-3-hydroxy-5-carboxylate <=> H(+) + NADH(2-) + 4-hydroxy-L-glutamate(1-) in the intracellular. L-1-Pyrroline-3-hydroxy-5-carboxylate:NAD+ oxidoreductase (EC 1.5.1.-, 1.5.1.12), encoded by AciPR4_3365 or MetaCyc_GHYY_3406_MONOMER. KEGG R04444.
- 2 H2O + NADP(+) + 1-pyrroline-3-hydroxy-5-carboxylate <=> H(+) + 4-hydroxy-L-glutamate(1-) + NADPH in the intracellular. L-1-Pyrroline-3-hydroxy-5-carboxylate:NADP+ oxidoreductase (EC 1.5.1.12), encoded by AciPR4_3365. KEGG R04445.
- H2O + L-4-hydroxyglutamate semialdehyde + NAD(+) <=> 2 H(+) + NADH(2-) + 4-hydroxy-L-glutamate(1-) in the intracellular. L-erythro-4-Hydroxyglutamate:NAD+ oxidoreductase (EC 1.5.1.12, 1.5.99.8), encoded by AciPR4_3365 or AciPR4_3359. KEGG R05051.
- 2 H(+) + NADH(2-) + 4-acetamidobutanoate <=> 4-acetamidobutanal + H2O + NAD(+) in the intracellular. N4-Acetylaminobutanal:NAD+ oxidoreductase (EC 1.2.1.3), encoded by MetaCyc_GHYY_1230_MONOMER or MetaCyc_GHYY_3530_MONOMER. KEGG R05050.
- H(+) + NH4(+) + 4-acetamidobutanal + hydrogen peroxide <=> H(+) + N-acetylputrescinium + H2O + dioxygen in the intracellular. N-Acetylputrescine:oxygen oxidoreductase(deaminating)(flavin-containing) (EC 1.4.3.4), encoded by AciPR4_0468 or AciPR4_3406 or AciPR4_3616 or AciPR4_4021. KEGG R04025.
- 2 H(+) + NADH(2-) + N-(3-carboxylatopropanoyl)-L-glutamate(3-) <=> N-succinyl-L-glutamic 5-semialdehyde(2-) + H2O + NAD(+) in the intracellular. N-succinyl-L-glutamate 5-semialdehyde:NAD+ oxidoreductase (EC 1.2.1.71), encoded by MetaCyc_GHYY_1230_MONOMER or MetaCyc_GHYY_3530_MONOMER. KEGG R05049.
- H(+) + AH2 + (S)-1-pyrroline-5-carboxylate <=> L-proline + an oxidized electron acceptor in the intracellular. L-proline:(acceptor) oxidoreductase (EC 1.5.99.8), encoded by AciPR4_3359 or AciPR4_1341 or AciPR4_2813 or MetaCyc_GHYY_3400_MONOMER. KEGG R01253.
- H2O + a peptide <=> L-proline + a peptide in the intracellular. R00135 (EC 3.4.11.5), encoded by AciPR4_0927 or AciPR4_1367 or AciPR4_2275. KEGG R00135.
- L-ornithinium(1+) <=> L-proline + NH4(+) in the intracellular. L-ornithine ammonia-lyase (cyclizing; L-proline-forming) (EC 4.3.1.12), encoded by AciPR4_2793 or MetaCyc_GHYY_2824_MONOMER. KEGG R00671.
- H2O + agmatinium(2+) <=> N-carbamoylputrescinium(1+) + NH4(+) in the intracellular. Agmatine iminohydrolase (EC 3.5.3.12), encoded by AciPR4_1790 or MetaCyc_GHYY_1809_MONOMER. KEGG R01416.
- 2 H(+) + N-carbamoylputrescinium(1+) + H2O <=> putrescine + CO(2) + NH4(+) in the intracellular. N-Carbamoylputrescine amidohydrolase (EC 3.5.1.53), encoded by AciPR4_1792. KEGG R01152.
- H(+) + L-argininium(1+) <=> CO(2) + agmatinium(2+) in the intracellular. L-arginine carboxy-lyase (agmatine-forming) (EC 4.1.1.19), encoded by AciPR4_1793 or MetaCyc_GHYY_1812_MONOMER. KEGG R00566.
- 3 H(+) + carbamoyl phosphate(2-) + 2 ADP + phosphate <=> CO(2) + NH4(+) + H2O + 2 ATP in the intracellular. Carbon-dioxide:ammonia ligase (ADP-forming,carbamate-phosphorylating) (EC 6.3.4.16), encoded by MetaCyc_GHYY_2026_MONOMER or MetaCyc_GHYY_2027_MONOMER. KEGG R00149.
- 2 H(+) + carbamoyl phosphate(2-) + ADP <=> CO(2) + NH4(+) + ATP in the intracellular. ATP:carbamate phosphotransferase (EC 2.7.2.2), no gene assigned. KEGG R00150.
- H2O + 4-guanidiniumylbutanamide(1+) <=> 4-guanidinobutanoic acid zwitterion + NH4(+) in the intracellular. 4-Guanidinobutanamide amidohydrolase (EC 3.5.1.4), encoded by MetaCyc_GHYY_488_MONOMER or MetaCyc_GHYY_3369_MONOMER. KEGG R03180.
- H2O + L-argininium(1+) <=> L-ornithinium(1+) + urea in the intracellular. L-Arginine amidinohydrolase (EC 3.5.3.1), no gene assigned. KEGG R00551.
- H2O + creatine zwitterion <=> urea + sarcosine in the intracellular. Creatine amidinohydrolase (EC 3.5.3.3), no gene assigned. KEGG R01566.
- H2O + N-acetyl-L-citrullinate <=> L-citrulline zwitterion + acetate in the intracellular. N-acetyl-L-citrulline amidohydrolase (EC 3.5.1.16, 3.5.1.-), encoded by AciPR4_1980. KEGG R09107.
- ATP + N-acetyl-L-glutamate(2-) <=> N-acetyl-L-gamma-glutamyl phosphate(3-) + ADP in the intracellular. ATP:N-acetyl-L-glutamate 5-phosphotransferase (EC 2.7.2.8), encoded by AciPR4_2053 or MetaCyc_GHYY_2076_MONOMER. KEGG R02649.
- creatinine + H2O <=> creatine zwitterion in the intracellular. Creatinine amidohydrolase (EC 3.5.2.10), encoded by AciPR4_3656 or MetaCyc_GHYY_3707_MONOMER. KEGG R01884.

Genes: AciPR4_2056, MetaCyc_GHYY_2079_MONOMER, AciPR4_0365, AciPR4_2057, MetaCyc_GHYY_369_MONOMER, MetaCyc_GHYY_2080_MONOMER, AciPR4_1275, AciPR4_0700, AciPR4_2050, AciPR4_1794, MetaCyc_GHYY_1813_MONOMER, AciPR4_3365, MetaCyc_GHYY_3406_MONOMER, AciPR4_2055, MetaCyc_GHYY_2078_MONOMER, AciPR4_2058, AciPR4_2171, MetaCyc_GHYY_2194_MONOMER, AciPR4_2053, MetaCyc_GHYY_2076_MONOMER, AciPR4_2052, MetaCyc_GHYY_2075_MONOMER, AciPR4_2054, MetaCyc_GHYY_2077_MONOMER, AciPR4_1980, MetaCyc_GHYY_394_MONOMER, AciPR4_2428, AciPR4_1341, AciPR4_2813, AciPR4_3359, MetaCyc_GHYY_1354_MONOMER, MetaCyc_GHYY_3400_MONOMER, AciPR4_0927, AciPR4_1367, AciPR4_2275, AciPR4_1696, AciPR4_1793, MetaCyc_GHYY_1812_MONOMER, AciPR4_1790, MetaCyc_GHYY_1809_MONOMER, AciPR4_1792, AciPR4_0468, AciPR4_3406, AciPR4_3616, AciPR4_4021, AciPR4_2793, MetaCyc_GHYY_2824_MONOMER, AciPR4_3656, MetaCyc_GHYY_3707_MONOMER, MetaCyc_GHYY_197_MONOMER, MetaCyc_GHYY_737_MONOMER, MetaCyc_GHYY_2026_MONOMER, MetaCyc_GHYY_2027_MONOMER, MetaCyc_GHYY_2073_MONOMER, MetaCyc_GHYY_2343_MONOMER, MetaCyc_GHYY_2344_MONOMER, MetaCyc_GHYY_1230_MONOMER, MetaCyc_GHYY_3530_MONOMER, MetaCyc_GHYY_488_MONOMER, MetaCyc_GHYY_3369_MONOMER